AGORA2 Atopobium vaginae DSM 15829: genome-scale metabolic model of Atopobium vaginae DSM 15829 (version 2.01)
AGORA2 reconstructs the metabolism of human-associated microbes: drafts from KBase/ModelSEED refined with the DEMETER pipeline (Heinken et al. 2023, PMID 36658342).

The model has 708 reactions, 700 metabolites and 394 genes. Metabolites by compartment: cytosol 600, extracellular space 100.

Subsystems (reactions, genes):
- Exchange/demand reaction: 108, 91
- Transport, extracellular: 104, 68
- Glycerophospholipid metabolism: 75, 7
- Fatty acid synthesis: 61, 1
- Cell wall biosynthesis: 38, 18
- Nucleotide interconversion: 36, 17
- Folate metabolism: 18, 9
- Peptide metabolism: 18, 2
- Glycolysis/gluconeogenesis: 16, 18
- Ubiquinone and other terpenoid-quinone biosynthesis: 14, 0
- Pyruvate metabolism: 13, 17
- Pentose phosphate pathway: 13, 17
- Terpenoid backbone biosynthesis: 12, 6
- Purine synthesis: 11, 12
- Phenylalanine metabolism: 10, 8
- Arginine and proline metabolism: 9, 9
- CoA synthesis: 9, 7
- Aminosugar metabolism: 9, 8
- Tryptophan metabolism: 8, 7
- Pyrimidine synthesis: 8, 11
- NAD metabolism: 8, 5
- Methionine and cysteine metabolism: 7, 6
- Starch and sucrose metabolism: 7, 5
- Vitamin B12 metabolism: 6, 0
- Alanine and aspartate metabolism: 5, 5
- Vitamin B6 metabolism: 5, 4
- Fructose and mannose metabolism: 5, 8
- Glutamate metabolism: 5, 6
- Valine, leucine, and isoleucine metabolism: 5, 1
- Purine catabolism: 4, 5
- Propanoate metabolism: 4, 6
- Nucleotide salvage pathway: 4, 5
- Pyrimidine catabolism: 4, 4
- Vitamin B2 metabolism: 4, 3
- Cholesterol metabolism: 4, 1
- Drug metabolism: 3, 1
- Galactose metabolism: 3, 3
- Tyrosine metabolism: 3, 4
- Glyoxylate and dicarboxylate metabolism: 3, 3
- Pentose and glucuronate interconversions: 2, 2
- Glutathione metabolism: 2, 2
- Reactions with no subsystem: 2, 5
- Lysine metabolism: 2, 1
- Fatty acid oxidation: 2, 0
- Nucleotide sugar metabolism: 2, 2
- Urea cycle: 2, 1
- Glycine, serine, alanine, and threonine metabolism: 2, 0
- Thiamine metabolism: 2, 3
- Ascorbate and aldarate metabolism: 1, 1
- Heme synthesis: 1, 1
- Others: 1, 1
- tRNA Charging: 1, 1
- Tetrahydrobiopterin metabolism: 1, 1
- Miscellaneous: 1, 0
- Oxidative phosphorylation: 1, 1
- Lipopolysaccharide biosynthesis: 1, 1
- ROS detoxification: 1, 1
- Sulfur metabolism: 1, 1
- Unassigned: 1, 3